Path2Models BMID000000141073: Reactions with no subsystem (part 4 of 8)
Organism: Mycobacterium gilvum (strain PYR-GCK)
1015 reactions and 840 genes.

reaction | equation | compartment | EC | gene rule | PMID
MNXR21507_i | a 3R-hydroxyglutaryl-[acp] methyl ester <=> an enoylglutaryl-[acp] methyl ester + H2O | intracellular | 4.2.1.59 | - | -
MNXR21508_i | H(+) + an enoylglutaryl-[acp] methyl ester + NADPH <=> a glutaryl-[acp] methyl ester + NADP(+) | intracellular | 1.3.1.10 | MetaCyc_GHK8_3699_MONOMER | -
MNXR37413_i | a 3-oxo-pimelyl-[acp] methyl ester + CO(2) + holo-[acyl-carrier protein] <=> a glutaryl-[acp] methyl ester + a malonyl-[acp] | intracellular | 2.3.1.41 | MetaCyc_GHK8_2566_MONOMER or MetaCyc_GHK8_2810_MONOMER | -
MNXR37883_i | CO(2) + a 3-oxo-dodecanoyl-[acp] + holo-[acyl-carrier protein] <=> a decanoyl-[acp] + a malonyl-[acp] | intracellular | 2.3.1.41 | MetaCyc_GHK8_2566_MONOMER or MetaCyc_GHK8_2810_MONOMER | -
MNXR23951_i | H(+) + NADH(2-) + a trans-Δ2-decenoyl-[acp] <=> a decanoyl-[acp] + NAD(+) | intracellular | 1.3.1.9 | - | -
MNXR63795_i | H(+) + a decanoyl-[acp] + malonyl-CoA <=> CoA + CO(2) + a 3-oxo-dodecanoyl-[acp] | intracellular | 2.3.1.41 | MetaCyc_GHK8_406_MONOMER or MetaCyc_GHK8_1173_MONOMER or MetaCyc_GHK8_2721_MONOMER or MetaCyc_GHK8_2725_MONOMER or MetaCyc_GHK8_3426_MONOMER or MetaCyc_GHK8_3427_MONOMER or MetaCyc_GHK8_3429_MONOMER or MetaCyc_GHK8_15_MONOMER or MetaCyc_GHK8_342_MONOMER or MetaCyc_GHK8_403_MONOMER or MetaCyc_GHK8_436_MONOMER or MetaCyc_GHK8_450_MONOMER or MetaCyc_GHK8_715_MONOMER or MetaCyc_GHK8_1172_MONOMER or MetaCyc_GHK8_1492_MONOMER or MetaCyc_GHK8_1555_MONOMER or MetaCyc_GHK8_1560_MONOMER or MetaCyc_GHK8_1561_MONOMER or MetaCyc_GHK8_1954_MONOMER or MetaCyc_GHK8_2014_MONOMER or MetaCyc_GHK8_2196_MONOMER or MetaCyc_GHK8_2206_MONOMER or MetaCyc_GHK8_2327_MONOMER or MetaCyc_GHK8_2453_MONOMER or MetaCyc_GHK8_2551_MONOMER or MetaCyc_GHK8_2566_MONOMER or MetaCyc_GHK8_2810_MONOMER or MetaCyc_GHK8_2936_MONOMER or MetaCyc_GHK8_3430_MONOMER or MetaCyc_GHK8_3432_MONOMER or MetaCyc_GHK8_3557_MONOMER or MetaCyc_GHK8_4383_MONOMER or MetaCyc_GHK8_4397_MONOMER or MetaCyc_GHK8_4460_MONOMER or MetaCyc_GHK8_4609_MONOMER or MetaCyc_GHK8_4639_MONOMER or MetaCyc_GHK8_4917_MONOMER or MetaCyc_GHK8_5270_MONOMER | -
MNXR23874_i | H(+) + NADPH + a 3-oxo-dodecanoyl-[acp] <=> a (R)-3-hydroxydodecanoyl-[acp] + NADP(+) | intracellular | 1.1.1.100 | MetaCyc_GHK8_3700_MONOMER | -
MNXR23875_i | H2O + a trans dodec-2-enoyl-[acp] <=> a (R)-3-hydroxydodecanoyl-[acp] | intracellular | 4.2.1.59 | - | -
MNXR23888_i | H(+) + a 3-oxo-petroslinoyl-[acp] + NADPH <=> a (R)-3-hydroxypetroselinoyl-[acp] + NADP(+) | intracellular | 1.1.1.100 | MetaCyc_GHK8_3700_MONOMER | -
MNXR23889_i | a petrosel-2-enoyl-[acp] + H2O <=> a (R)-3-hydroxypetroselinoyl-[acp] | intracellular | 4.2.1.- | - | -
MNXR18770_i | H(+) + NADPH + 4-(3'-acetyl-5'-hydroxy-4'-oxo-1',4'-dihydronapthalen-2'-yl)-3-oxobutanoate <=> NADP(+) + (S)-4-(3'-acetyl-5'-hydroxy-4'-oxo-1',4'-dihydronapthalen-2'-yl)-3-hydroxybutanoate | intracellular | 1.1.1.- | - | -
MNXR64058_i | H(+) + a cis,cis-delta5,17-3-oxo-C36:2-[acp] + NADPH <=> a cis,cis-delta5,17-3-hydroxyC36:2[acp] + NADP(+) | intracellular | 1.1.1.100 | MetaCyc_GHK8_3700_MONOMER or MetaCyc_GHK8_413_MONOMER or MetaCyc_GHK8_1565_MONOMER or MetaCyc_GHK8_4417_MONOMER | -
MNXR24532_i | a cis,cis-delta5,17-3-hydroxyC36:2[acp] <=> a trans-delta2-cis,cis-5,17-C36:3-[acp] + H2O | intracellular | - | - | -
MNXR64027_i | H(+) + NADH(2-) + a trans-delta2-cis,cis-5,17-C36:3-[acp] <=> a cis,cis-delta5,17-C36:2-[acp] + NAD(+) | intracellular | 1.3.1.- | - | -
MNXR64088_i | a cis,cis-delta5,17-C36:2-[acp] + a malonyl-[acp] <=> a cis,cis-delta7,19-3-oxo-C38:2-[acp] + CO(2) + holo-[acyl-carrier protein] | intracellular | 2.3.1.179 | MetaCyc_GHK8_1816_MONOMER or MetaCyc_GHK8_2809_MONOMER | -
MNXR63417_i | H2O + acyl-[acyl-carrier protein] <=> fatty acid anion + holo-[acyl-carrier protein] | intracellular | 3.1.2.14 | MetaCyc_GHK8_108_MONOMER or MetaCyc_GHK8_2586_MONOMER | -
MNXR35946_i: Monocarboxylic acid amide amidohydrolase | H2O + monocarboxylic acid amide <=> H(+) + NH4(+) + fatty acid anion | intracellular | 3.5.1.4 | MetaCyc_GHK8_1020_MONOMER or MetaCyc_GHK8_2743_MONOMER or MetaCyc_GHK8_4176_MONOMER | -
MNXR59385_i: 1,2-Diacyl-sn-glycerol acylhydrolase | H2O + 1,2-diacyl-sn-glycerol <=> H(+) + 2-acylglycerol + fatty acid anion | intracellular | 3.1.1.-, 3.1.1.3 | - | -
MNXR63184_i | 2-acylglycerol <=> a monoacylglycerol | intracellular | - | - | -
MNXR7114_i: aldehyde:NADP+ oxidoreductase | H2O + aldehyde + NADP(+) <=> 2 H(+) + NADPH + fatty acid anion | intracellular | 1.2.1.4, 1.2.1.5 | MetaCyc_GHK8_132_MONOMER or MetaCyc_GHK8_644_MONOMER or MetaCyc_GHK8_743_MONOMER or MetaCyc_GHK8_1250_MONOMER or MetaCyc_GHK8_1613_MONOMER or MetaCyc_GHK8_1814_MONOMER or MetaCyc_GHK8_1926_MONOMER or MetaCyc_GHK8_2193_MONOMER or MetaCyc_GHK8_2528_MONOMER or MetaCyc_GHK8_4165_MONOMER or MetaCyc_GHK8_4384_MONOMER or MetaCyc_GHK8_4388_MONOMER or MetaCyc_GHK8_4437_MONOMER or MetaCyc_GHK8_4850_MONOMER | -
MNXR61866_i | fatty acid anion + 1-alkyl-glycerone 3-phosphate <=> 1-acylglycerone 3-phosphate + fatty alcohol | intracellular | 2.5.1.26 | MetaCyc_GHK8_2805_MONOMER | -
MNXR62280_i | H2O + dioxygen + 5-MeOT <=> NH4(+) + hydrogen peroxide + 5-methoxyindoleacetaldehyde | intracellular | 1.4.3.4 | MetaCyc_GHK8_3162_MONOMER or MetaCyc_GHK8_4171_MONOMER or MetaCyc_GHK8_1238_MONOMER | -
MNXR63351_i | 2 H(+) + H2O + dioxygen + 4-Imidazolone-5-propanoate <=> NH4(+) + formate + 4-oxoglutaramate | intracellular | - | - | -
MNXR2834_i: GTP 7,8-8,9-dihydrolase | H2O + GTP <=> H(+) + formate + 7,8-dihydroneopterin 3'-triphosphate(4-) | intracellular | 3.5.4.16 | MetaCyc_GHK8_1429_MONOMER | -
MNXR22864_i | H2O + formyl-isoglutamine <=> formate + L-isoglutamine | intracellular | - | - | -
MNXR2552_i: glycinamide ribonucleotide transformylase | H(+) + N(2)-formyl-N(1)-(5-phospho-D-ribosyl)glycinamide(2-) + ADP + phosphate <=> ATP + formate + N(1)-(5-phospho-D-ribosyl)glycinamide(1-) | intracellular | 2.1.2.- | MetaCyc_GHK8_2060_MONOMER or MetaCyc_GHK8_4297_MONOMER | -
MNXR63855_i | formate + oxalyl-CoA(5-) <=> oxalate(2-) + formyl-CoA | intracellular | 2.8.3.16 | MetaCyc_GHK8_4515_MONOMER | -
MNXR62057_i | H(+) + oxalyl-CoA(5-) <=> CO(2) + formyl-CoA | intracellular | 4.1.1.8 | - | -
MNXR22886_i | H(+) + 3-methyl-2-oxobutanoate <=> CO(2) + isobutyraldehyde | intracellular | 4.1.1.72 | - | -
MNXR22890_i | H(+) + NADH(2-) + isobutyraldehyde <=> isobutanol + NAD(+) | intracellular | 1.1.1.1 | MetaCyc_GHK8_125_MONOMER or MetaCyc_GHK8_236_MONOMER or MetaCyc_GHK8_557_MONOMER or MetaCyc_GHK8_566_MONOMER or MetaCyc_GHK8_639_MONOMER or MetaCyc_GHK8_661_MONOMER or MetaCyc_GHK8_726_MONOMER or MetaCyc_GHK8_741_MONOMER or MetaCyc_GHK8_1193_MONOMER or MetaCyc_GHK8_1226_MONOMER or MetaCyc_GHK8_1498_MONOMER or MetaCyc_GHK8_1606_MONOMER or MetaCyc_GHK8_1986_MONOMER or MetaCyc_GHK8_2145_MONOMER or MetaCyc_GHK8_2351_MONOMER or MetaCyc_GHK8_2475_MONOMER or MetaCyc_GHK8_2799_MONOMER or MetaCyc_GHK8_3184_MONOMER or MetaCyc_GHK8_3379_MONOMER or MetaCyc_GHK8_3515_MONOMER or MetaCyc_GHK8_3728_MONOMER or MetaCyc_GHK8_4140_MONOMER or MetaCyc_GHK8_4152_MONOMER or MetaCyc_GHK8_4327_MONOMER or MetaCyc_GHK8_4508_MONOMER or MetaCyc_GHK8_4553_MONOMER or MetaCyc_GHK8_4567_MONOMER or MetaCyc_GHK8_4638_MONOMER or MetaCyc_GHK8_4676_MONOMER or MetaCyc_GHK8_5001_MONOMER or MetaCyc_GHK8_5047_MONOMER or MetaCyc_GHK8_5207_MONOMER | -
MNXR37261_i | H2O + NAD(+) + precorrin-3B <=> H(+) + NADH(2-) + precorrin-3A(7-) + dioxygen | intracellular | 1.14.13.83 | MetaCyc_GHK8_3142_MONOMER | -
MNXR22349_i | NADH(2-) + H2O <=> (6R)-6beta-hydroxy-1,4,5,6-tetrahydronicotinamide adenine dinucleotide | intracellular | - | - | -
MNXR64028_i | H(+) + NADH(2-) + a trans-delta2-cis,cis-delta11,23-C42:3-[acp] <=> a cis,cis-delta11,23-C42:2-[acp] + NAD(+) | intracellular | 1.3.1.- | - | -
MNXR64046_i | a cis,cis-delta11,23-C42:2-[acp] + a malonyl-[acp] <=> a cis,cis-delta13,25-3-oxo-C44:2-[acp] + CO(2) + holo-[acyl-carrier protein] | intracellular | 2.3.1.179 | MetaCyc_GHK8_1816_MONOMER or MetaCyc_GHK8_2809_MONOMER | -
MNXR36854_i | H2O + an oleoyl-[acp] <=> oleate + holo-[acyl-carrier protein] | intracellular | 3.1.2.14 | - | -
RXN3O-5304 | a stearoyl-[acp] + CoA <=> stearoyl-CoA(4-) + holo-[acyl-carrier protein] | intracellular | - | MetaCyc_GHK8_15_MONOMER or MetaCyc_GHK8_342_MONOMER or MetaCyc_GHK8_403_MONOMER or MetaCyc_GHK8_436_MONOMER or MetaCyc_GHK8_450_MONOMER or MetaCyc_GHK8_715_MONOMER or MetaCyc_GHK8_1172_MONOMER or MetaCyc_GHK8_1492_MONOMER or MetaCyc_GHK8_1555_MONOMER or MetaCyc_GHK8_1560_MONOMER or MetaCyc_GHK8_1561_MONOMER or MetaCyc_GHK8_1954_MONOMER or MetaCyc_GHK8_2014_MONOMER or MetaCyc_GHK8_2196_MONOMER or MetaCyc_GHK8_2206_MONOMER or MetaCyc_GHK8_2327_MONOMER or MetaCyc_GHK8_2453_MONOMER or MetaCyc_GHK8_2551_MONOMER or MetaCyc_GHK8_2936_MONOMER or MetaCyc_GHK8_3430_MONOMER or MetaCyc_GHK8_3432_MONOMER or MetaCyc_GHK8_3557_MONOMER or MetaCyc_GHK8_4383_MONOMER or MetaCyc_GHK8_4397_MONOMER or MetaCyc_GHK8_4460_MONOMER or MetaCyc_GHK8_4609_MONOMER or MetaCyc_GHK8_4639_MONOMER or MetaCyc_GHK8_4917_MONOMER or MetaCyc_GHK8_5270_MONOMER | -
MNXR37880_i | CO(2) + a 3-oxo-hexanoyl-[acp] + holo-[acyl-carrier protein] <=> a butyryl-[acp] + a malonyl-[acp] | intracellular | 2.3.1.41 | MetaCyc_GHK8_2566_MONOMER or MetaCyc_GHK8_2810_MONOMER | -
MNXR23948_i | H(+) + NADH(2-) + a crotonyl-[acp] <=> a butyryl-[acp] + NAD(+) | intracellular | 1.3.1.9 | - | -
MNXR63792_i | H(+) + a butyryl-[acp] + malonyl-CoA <=> CoA + CO(2) + a 3-oxo-hexanoyl-[acp] | intracellular | 2.3.1.41 | MetaCyc_GHK8_406_MONOMER or MetaCyc_GHK8_1173_MONOMER or MetaCyc_GHK8_2721_MONOMER or MetaCyc_GHK8_2725_MONOMER or MetaCyc_GHK8_3426_MONOMER or MetaCyc_GHK8_3427_MONOMER or MetaCyc_GHK8_3429_MONOMER or MetaCyc_GHK8_15_MONOMER or MetaCyc_GHK8_342_MONOMER or MetaCyc_GHK8_403_MONOMER or MetaCyc_GHK8_436_MONOMER or MetaCyc_GHK8_450_MONOMER or MetaCyc_GHK8_715_MONOMER or MetaCyc_GHK8_1172_MONOMER or MetaCyc_GHK8_1492_MONOMER or MetaCyc_GHK8_1555_MONOMER or MetaCyc_GHK8_1560_MONOMER or MetaCyc_GHK8_1561_MONOMER or MetaCyc_GHK8_1954_MONOMER or MetaCyc_GHK8_2014_MONOMER or MetaCyc_GHK8_2196_MONOMER or MetaCyc_GHK8_2206_MONOMER or MetaCyc_GHK8_2327_MONOMER or MetaCyc_GHK8_2453_MONOMER or MetaCyc_GHK8_2551_MONOMER or MetaCyc_GHK8_2566_MONOMER or MetaCyc_GHK8_2810_MONOMER or MetaCyc_GHK8_2936_MONOMER or MetaCyc_GHK8_3430_MONOMER or MetaCyc_GHK8_3432_MONOMER or MetaCyc_GHK8_3557_MONOMER or MetaCyc_GHK8_4383_MONOMER or MetaCyc_GHK8_4397_MONOMER or MetaCyc_GHK8_4460_MONOMER or MetaCyc_GHK8_4609_MONOMER or MetaCyc_GHK8_4639_MONOMER or MetaCyc_GHK8_4917_MONOMER or MetaCyc_GHK8_5270_MONOMER | -
MNXR23864_i | H(+) + NADPH + a 3-oxo-hexanoyl-[acp] <=> an (R)-3-hydroxyhexanoyl-[acp] + NADP(+) | intracellular | 1.1.1.100 | MetaCyc_GHK8_15_MONOMER or MetaCyc_GHK8_342_MONOMER or MetaCyc_GHK8_403_MONOMER or MetaCyc_GHK8_413_MONOMER or MetaCyc_GHK8_436_MONOMER or MetaCyc_GHK8_450_MONOMER or MetaCyc_GHK8_715_MONOMER or MetaCyc_GHK8_1172_MONOMER or MetaCyc_GHK8_1492_MONOMER or MetaCyc_GHK8_1555_MONOMER or MetaCyc_GHK8_1560_MONOMER or MetaCyc_GHK8_1561_MONOMER or MetaCyc_GHK8_1565_MONOMER or MetaCyc_GHK8_1954_MONOMER or MetaCyc_GHK8_2014_MONOMER or MetaCyc_GHK8_2196_MONOMER or MetaCyc_GHK8_2206_MONOMER or MetaCyc_GHK8_2327_MONOMER or MetaCyc_GHK8_2453_MONOMER or MetaCyc_GHK8_2551_MONOMER or MetaCyc_GHK8_2936_MONOMER or MetaCyc_GHK8_3430_MONOMER or MetaCyc_GHK8_3432_MONOMER or MetaCyc_GHK8_3557_MONOMER or MetaCyc_GHK8_4383_MONOMER or MetaCyc_GHK8_4397_MONOMER or MetaCyc_GHK8_4417_MONOMER or MetaCyc_GHK8_4460_MONOMER or MetaCyc_GHK8_4609_MONOMER or MetaCyc_GHK8_4639_MONOMER or MetaCyc_GHK8_4917_MONOMER or MetaCyc_GHK8_5270_MONOMER | -
MNXR23865_i | H2O + a trans hex-2-enoyl-[acp] <=> an (R)-3-hydroxyhexanoyl-[acp] | intracellular | 4.2.1.59 | - | -
MNXR64075_i | H(+) + a cis,cis-delta11,23-3-oxo-C42:2-[acp] + NADPH <=> a cis,cis-delta11,23-3-hydroxyC42:2-[acp] + NADP(+) | intracellular | 1.1.1.100 | MetaCyc_GHK8_3700_MONOMER or MetaCyc_GHK8_413_MONOMER or MetaCyc_GHK8_1565_MONOMER or MetaCyc_GHK8_4417_MONOMER | -
MNXR24426_i | a cis,cis-delta11,23-3-hydroxyC42:2-[acp] <=> a trans-delta2-cis,cis-delta11,23-C42:3-[acp] + H2O | intracellular | - | - | -
MNXR61944_i | H(+) + NADH(2-) + acetyl-CoA(4-) + NADPH + malonyl-CoA <=> CoA + CO(2) + acyl-CoA + NADP(+) + NAD(+) | intracellular | 2.3.1.86 | MetaCyc_GHK8_15_MONOMER or MetaCyc_GHK8_342_MONOMER or MetaCyc_GHK8_403_MONOMER or MetaCyc_GHK8_436_MONOMER or MetaCyc_GHK8_450_MONOMER or MetaCyc_GHK8_715_MONOMER or MetaCyc_GHK8_1172_MONOMER or MetaCyc_GHK8_1492_MONOMER or MetaCyc_GHK8_1555_MONOMER or MetaCyc_GHK8_1560_MONOMER or MetaCyc_GHK8_1561_MONOMER or MetaCyc_GHK8_1954_MONOMER or MetaCyc_GHK8_2014_MONOMER or MetaCyc_GHK8_2196_MONOMER or MetaCyc_GHK8_2206_MONOMER or MetaCyc_GHK8_2327_MONOMER or MetaCyc_GHK8_2453_MONOMER or MetaCyc_GHK8_2551_MONOMER or MetaCyc_GHK8_2936_MONOMER or MetaCyc_GHK8_3430_MONOMER or MetaCyc_GHK8_3432_MONOMER or MetaCyc_GHK8_3557_MONOMER or MetaCyc_GHK8_4383_MONOMER or MetaCyc_GHK8_4397_MONOMER or MetaCyc_GHK8_4460_MONOMER or MetaCyc_GHK8_4609_MONOMER or MetaCyc_GHK8_4639_MONOMER or MetaCyc_GHK8_4917_MONOMER or MetaCyc_GHK8_5270_MONOMER | -
MNXR22988_i | diphosphate(3-) + AMP + acyl-CoA <=> CoA + ATP + oleate | intracellular | 6.2.1.3 | MetaCyc_GHK8_3330_MONOMER | -
MNXR2010_i | diphosphate(3-) + AMP + oleoyl-CoA(4-) <=> CoA + ATP + oleate | intracellular | 6.2.1.3 | MetaCyc_GHK8_3330_MONOMER | -
MNXR62631_i | H2O + a dietary all-trans-retinyl ester <=> oleate + all-trans-retinol | intracellular | 3.1.1.3 | MetaCyc_GHK8_3663_MONOMER | -
MNXR58323_i | 2 H2O + linoleate + an oxidized electron acceptor <=> AH2 + oleate + dioxygen | intracellular | 1.14.19.-, 1.14.19.6 | MetaCyc_GHK8_1681_MONOMER or MetaCyc_GHK8_2082_MONOMER or MetaCyc_GHK8_4749_MONOMER or MetaCyc_GHK8_4865_MONOMER or MetaCyc_GHK8_5248_MONOMER or MetaCyc_GHK8_5266_MONOMER or MetaCyc_GHK8_5275_MONOMER or MetaCyc_GHK8_5299_MONOMER | -
MNXR56309_i: NADH:acceptor oxidoreductase | H(+) + NADH(2-) + an oxidized electron acceptor <=> AH2 + NAD(+) | intracellular | 1.6.99.3, 1.6.99.5 | MetaCyc_GHK8_162_MONOMER or MetaCyc_GHK8_164_MONOMER or MetaCyc_GHK8_4536_MONOMER or MetaCyc_GHK8_4542_MONOMER | -
MNXR62038_i | chloroacetaldehyde + AH2 <=> 2-chloroethanol + an oxidized electron acceptor | intracellular | 1.1.99.- | - | -
MNXR60369_i: D-amino-acid:(acceptor) oxidoreductase (deaminating) | H2O + a D-amino acid + an oxidized electron acceptor <=> H(+) + NH4(+) + AH2 + a 2-oxocarboxylate | intracellular | 1.4.99.1 | MetaCyc_GHK8_959_MONOMER | -
MNXR63946_i | H(+) + H2O + (Z)-3-aminoacrylate + an oxidized electron acceptor <=> AH2 + (Z)-3-aminoperacrylic acid | intracellular | - | - | -
MNXR62671_i | AH2 + 3-oxocholest-4,24-dien-26-oyl-CoA <=> 3-oxocholest-4-en-26-oyl-CoA + an oxidized electron acceptor | intracellular | 1.3.99.- | - | -
MNXR62670_i | 2 H(+) + 3-oxocholest-4-en-26-oate + CoA + ATP <=> diphosphate(3-) + AMP + 3-oxocholest-4-en-26-oyl-CoA | intracellular | 6.2.1.3 | MetaCyc_GHK8_3330_MONOMER | -
MNXR62726_i | diphosphate(3-) + AMP + eicosapentaenoyl-CoA <=> CoA + all-cis-5,8,11,14,17-icosapentaenoate + ATP | intracellular | 6.2.1.3 | MetaCyc_GHK8_3330_MONOMER | -
MNXR4373_i: diphosphate phosphohydrolase | H(+) + 2 phosphate <=> diphosphate(3-) + H2O | intracellular | 3.6.1.1 | MetaCyc_GHK8_1420_MONOMER | -
MNXR55347_i | diphosphate(3-) + AMP + α-linolenoyl-CoA <=> CoA + ATP + alpha-linolenate | intracellular | 6.2.1.3 | MetaCyc_GHK8_3330_MONOMER | -
MNXR22341_i | diphosphate(3-) + AMP + 3-[(3aS,4S,7aS)-7a-methyl-1,5-dioxo-octahydro-1H-inden-4-yl]propanoyl-CoA <=> CoA + ATP + 9,17-dioxo-1,2,3,4,10,19-hexanorandrostan-5-oate | intracellular | 6.2.1.3 | MetaCyc_GHK8_3330_MONOMER | -
MNXR64141_i | diphosphate(3-) + AMP + a 3-methyl-branched 2,3,4-saturated fatty acyl-CoA <=> CoA + ATP + a 3-methyl-branched 2,3,4-saturated fatty acid | intracellular | 6.2.1.- | MetaCyc_GHK8_3330_MONOMER | -
MNXR2015_i | diphosphate(3-) + AMP + linoleoyl-CoA(4-) <=> CoA + linoleate + ATP | intracellular | 6.2.1.3 | MetaCyc_GHK8_3330_MONOMER | -
RXN66-483 | a 2-methyl branched 2,3,4-saturated fatty acid: + CoA + ATP <=> a 2-methyl branched 2,3,4-saturated fatty acyl-CoA: + diphosphate(3-) + AMP | intracellular | - | MetaCyc_GHK8_3330_MONOMER | -
MNXR2041_i | diphosphate(3-) + AMP + octanoyl-CoA(4-) <=> CoA + ATP + octanoate | intracellular | 6.2.1.2, 6.2.1.3 | MetaCyc_GHK8_3330_MONOMER | -
MNXR20704_i | H2O + octanal + NAD(+) <=> 2 H(+) + NADH(2-) + octanoate | intracellular | 1.2.1.3 | MetaCyc_GHK8_132_MONOMER or MetaCyc_GHK8_644_MONOMER or MetaCyc_GHK8_743_MONOMER or MetaCyc_GHK8_1250_MONOMER or MetaCyc_GHK8_1613_MONOMER or MetaCyc_GHK8_1814_MONOMER or MetaCyc_GHK8_1926_MONOMER or MetaCyc_GHK8_2193_MONOMER or MetaCyc_GHK8_2528_MONOMER or MetaCyc_GHK8_4165_MONOMER or MetaCyc_GHK8_4384_MONOMER or MetaCyc_GHK8_4388_MONOMER or MetaCyc_GHK8_4437_MONOMER or MetaCyc_GHK8_4850_MONOMER or MetaCyc_GHK8_570_MONOMER or MetaCyc_GHK8_668_MONOMER or MetaCyc_GHK8_5002_MONOMER | -
MNXR21665_i | H(+) + NADH(2-) + 5-chloro-5-deoxy-D-ribono-γ-lactone <=> 5-chloro-5-deoxy-D-ribose + NAD(+) | intracellular | - | - | -
MNXR21668_i | 5-chloro-5-deoxy-D-ribose + phosphate <=> 5-chloro-5-deoxyribose 1-phosphate + H2O | intracellular | 3.1.3.- | - | -
MNXR21667_i | 5'-chloro-5'-deoxyadenosine + phosphate <=> 5-chloro-5-deoxyribose 1-phosphate + adenine | intracellular | 2.4.2.1 | MetaCyc_GHK8_4879_MONOMER | -
MNXR21687_i | 5'-deoxy-5'-fluoroadenosine + phosphate <=> 5-fluoro-5-deoxy-D-ribose-1-phosphate + adenine | intracellular | 2.4.2.1 | MetaCyc_GHK8_4879_MONOMER | -
MNXR21688_i | 5-fluoro-5-deoxy-D-ribose-1-phosphate <=> 5-fluoro-5-deoxy-d-ribulose-1-phosphate | intracellular | 5.3.1.- | - | -
MNXR21689_i | fluoroacetaldehyde + glycerone phosphate <=> 5-fluoro-5-deoxy-d-ribulose-1-phosphate | intracellular | - | - | -
MNXR64057_i | H(+) + NADH(2-) + a trans-delta2-cis-delta15-C34:2-[acp] <=> a cis-delta15-C34:1-[acp] + NAD(+) | intracellular | 1.3.1.- | - | -
MNXR64084_i | a cis-delta15-C34:1-[acp] + a malonyl-[acp] <=> a cis-delta17-3-oxo-C36:1-[acp] + CO(2) + holo-[acyl-carrier protein] | intracellular | 2.3.1.41 | MetaCyc_GHK8_2566_MONOMER or MetaCyc_GHK8_2810_MONOMER | -
MNXR37315_i | a 3-oxo-cis-Δ7-tetradecenoyl-[acp] + CO(2) + holo-[acyl-carrier protein] <=> a cis-Δ5-dodecenoyl-[acp] + a malonyl-[acp] | intracellular | 2.3.1.41 | MetaCyc_GHK8_406_MONOMER or MetaCyc_GHK8_1173_MONOMER or MetaCyc_GHK8_2721_MONOMER or MetaCyc_GHK8_2725_MONOMER or MetaCyc_GHK8_3426_MONOMER or MetaCyc_GHK8_3427_MONOMER or MetaCyc_GHK8_3429_MONOMER or MetaCyc_GHK8_2566_MONOMER or MetaCyc_GHK8_2810_MONOMER | -
MNXR24132_i | H(+) + a trans-Δ3-cis-Δ5-dodecenoyl-[acp] + NADPH <=> a cis-Δ5-dodecenoyl-[acp] + NADP(+) | intracellular | 1.3.1.10 | MetaCyc_GHK8_3699_MONOMER | -
MNXR23861_i | H(+) + NADPH + an acetoacetyl-[acp] <=> NADP(+) + a (R)-3-hydroxybutanoyl-[acp] | intracellular | 1.1.1.100 | MetaCyc_GHK8_3700_MONOMER or MetaCyc_GHK8_15_MONOMER or MetaCyc_GHK8_342_MONOMER or MetaCyc_GHK8_403_MONOMER or MetaCyc_GHK8_413_MONOMER or MetaCyc_GHK8_436_MONOMER or MetaCyc_GHK8_450_MONOMER or MetaCyc_GHK8_715_MONOMER or MetaCyc_GHK8_1172_MONOMER or MetaCyc_GHK8_1492_MONOMER or MetaCyc_GHK8_1555_MONOMER or MetaCyc_GHK8_1560_MONOMER or MetaCyc_GHK8_1561_MONOMER or MetaCyc_GHK8_1565_MONOMER or MetaCyc_GHK8_1954_MONOMER or MetaCyc_GHK8_2014_MONOMER or MetaCyc_GHK8_2196_MONOMER or MetaCyc_GHK8_2206_MONOMER or MetaCyc_GHK8_2327_MONOMER or MetaCyc_GHK8_2453_MONOMER or MetaCyc_GHK8_2551_MONOMER or MetaCyc_GHK8_2936_MONOMER or MetaCyc_GHK8_3430_MONOMER or MetaCyc_GHK8_3432_MONOMER or MetaCyc_GHK8_3557_MONOMER or MetaCyc_GHK8_4383_MONOMER or MetaCyc_GHK8_4397_MONOMER or MetaCyc_GHK8_4417_MONOMER or MetaCyc_GHK8_4460_MONOMER or MetaCyc_GHK8_4609_MONOMER or MetaCyc_GHK8_4639_MONOMER or MetaCyc_GHK8_4917_MONOMER or MetaCyc_GHK8_5270_MONOMER | -
MNXR20006_i | H2O + a crotonyl-[acp] <=> a (R)-3-hydroxybutanoyl-[acp] | intracellular | 4.2.1.59 | MetaCyc_GHK8_15_MONOMER or MetaCyc_GHK8_342_MONOMER or MetaCyc_GHK8_403_MONOMER or MetaCyc_GHK8_436_MONOMER or MetaCyc_GHK8_450_MONOMER or MetaCyc_GHK8_715_MONOMER or MetaCyc_GHK8_1172_MONOMER or MetaCyc_GHK8_1492_MONOMER or MetaCyc_GHK8_1555_MONOMER or MetaCyc_GHK8_1560_MONOMER or MetaCyc_GHK8_1561_MONOMER or MetaCyc_GHK8_1954_MONOMER or MetaCyc_GHK8_2014_MONOMER or MetaCyc_GHK8_2196_MONOMER or MetaCyc_GHK8_2206_MONOMER or MetaCyc_GHK8_2327_MONOMER or MetaCyc_GHK8_2453_MONOMER or MetaCyc_GHK8_2551_MONOMER or MetaCyc_GHK8_2936_MONOMER or MetaCyc_GHK8_3430_MONOMER or MetaCyc_GHK8_3432_MONOMER or MetaCyc_GHK8_3557_MONOMER or MetaCyc_GHK8_4383_MONOMER or MetaCyc_GHK8_4397_MONOMER or MetaCyc_GHK8_4460_MONOMER or MetaCyc_GHK8_4609_MONOMER or MetaCyc_GHK8_4639_MONOMER or MetaCyc_GHK8_4917_MONOMER or MetaCyc_GHK8_5270_MONOMER | -
RXN3O-5293 | a stearoyl-[acp] + NADP(+) <=> a trans-octadec-2-enoyl-[acp] + NADPH + H(+) | intracellular | - | MetaCyc_GHK8_15_MONOMER or MetaCyc_GHK8_342_MONOMER or MetaCyc_GHK8_403_MONOMER or MetaCyc_GHK8_436_MONOMER or MetaCyc_GHK8_450_MONOMER or MetaCyc_GHK8_715_MONOMER or MetaCyc_GHK8_1172_MONOMER or MetaCyc_GHK8_1492_MONOMER or MetaCyc_GHK8_1555_MONOMER or MetaCyc_GHK8_1560_MONOMER or MetaCyc_GHK8_1561_MONOMER or MetaCyc_GHK8_1954_MONOMER or MetaCyc_GHK8_2014_MONOMER or MetaCyc_GHK8_2196_MONOMER or MetaCyc_GHK8_2206_MONOMER or MetaCyc_GHK8_2327_MONOMER or MetaCyc_GHK8_2453_MONOMER or MetaCyc_GHK8_2551_MONOMER or MetaCyc_GHK8_2936_MONOMER or MetaCyc_GHK8_3430_MONOMER or MetaCyc_GHK8_3432_MONOMER or MetaCyc_GHK8_3557_MONOMER or MetaCyc_GHK8_3699_MONOMER or MetaCyc_GHK8_4383_MONOMER or MetaCyc_GHK8_4397_MONOMER or MetaCyc_GHK8_4460_MONOMER or MetaCyc_GHK8_4609_MONOMER or MetaCyc_GHK8_4639_MONOMER or MetaCyc_GHK8_4917_MONOMER or MetaCyc_GHK8_5270_MONOMER | -
MNXR23934_i | H(+) + NADH(2-) + a trans-octadec-2-enoyl-[acp] <=> a stearoyl-[acp] + NAD(+) | intracellular | 1.3.1.9 | - | -
MNXR23954_i | H(+) + NADH(2-) + a trans hexadecenoyl-[acp] <=> a palmitoyl-[acp] + NAD(+) | intracellular | 1.3.1.9 | - | -
MNXR23883_i | H(+) + NADPH + a trans hexadecenoyl-[acp] <=> a palmitoyl-[acp] + NADP(+) | intracellular | 1.3.1.39 | MetaCyc_GHK8_15_MONOMER or MetaCyc_GHK8_342_MONOMER or MetaCyc_GHK8_403_MONOMER or MetaCyc_GHK8_436_MONOMER or MetaCyc_GHK8_450_MONOMER or MetaCyc_GHK8_715_MONOMER or MetaCyc_GHK8_1172_MONOMER or MetaCyc_GHK8_1492_MONOMER or MetaCyc_GHK8_1555_MONOMER or MetaCyc_GHK8_1560_MONOMER or MetaCyc_GHK8_1561_MONOMER or MetaCyc_GHK8_1954_MONOMER or MetaCyc_GHK8_2014_MONOMER or MetaCyc_GHK8_2196_MONOMER or MetaCyc_GHK8_2206_MONOMER or MetaCyc_GHK8_2327_MONOMER or MetaCyc_GHK8_2453_MONOMER or MetaCyc_GHK8_2551_MONOMER or MetaCyc_GHK8_2936_MONOMER or MetaCyc_GHK8_3430_MONOMER or MetaCyc_GHK8_3432_MONOMER or MetaCyc_GHK8_3557_MONOMER or MetaCyc_GHK8_4383_MONOMER or MetaCyc_GHK8_4397_MONOMER or MetaCyc_GHK8_4460_MONOMER or MetaCyc_GHK8_4609_MONOMER or MetaCyc_GHK8_4639_MONOMER or MetaCyc_GHK8_4917_MONOMER or MetaCyc_GHK8_5270_MONOMER | -
MNXR63788_i | H(+) + a palmitoyl-[acp] + malonyl-CoA <=> a 3-oxo-stearoyl-[acp] + CoA + CO(2) | intracellular | 2.3.1.41 | MetaCyc_GHK8_406_MONOMER or MetaCyc_GHK8_1173_MONOMER or MetaCyc_GHK8_2721_MONOMER or MetaCyc_GHK8_2725_MONOMER or MetaCyc_GHK8_3426_MONOMER or MetaCyc_GHK8_3427_MONOMER or MetaCyc_GHK8_3429_MONOMER or MetaCyc_GHK8_2566_MONOMER or MetaCyc_GHK8_2810_MONOMER | -
MNXR24112_i | H(+) + pyruvate + a [pyruvate dehydrogenase E2 protein] N6-lipoyl-L-lysine <=> CO(2) + a [pyruvate dehydrogenase E2 protein] N6-S-acetyldihydrolipoyl-L-lysine | intracellular | 1.2.4.1 | MetaCyc_GHK8_2814_MONOMER | -
MNXR24111_i | CoA + a [pyruvate dehydrogenase E2 protein] N6-S-acetyldihydrolipoyl-L-lysine <=> a [pyruvate dehydrogenase E2 protein] N6-dihydrolipoyl-L-lysine + acetyl-CoA(4-) | intracellular | 2.3.1.12 | MetaCyc_GHK8_2814_MONOMER or MetaCyc_GHK8_2970_MONOMER | -
MNXR24110_i | H(+) + NADH(2-) + a [pyruvate dehydrogenase E2 protein] N6-lipoyl-L-lysine <=> a [pyruvate dehydrogenase E2 protein] N6-dihydrolipoyl-L-lysine + NAD(+) | intracellular | 1.8.1.4 | MetaCyc_GHK8_2814_MONOMER or MetaCyc_GHK8_114_MONOMER | -
MNXR23953_i | H(+) + NADH(2-) + a trans tetradec-2-enoyl-[acp] <=> a myristoyl-[acp] + NAD(+) | intracellular | 1.3.1.9 | - | -
MNXR23880_i | H(+) + NADPH + a trans tetradec-2-enoyl-[acp] <=> NADP(+) + a myristoyl-[acp] | intracellular | 1.3.1.39 | MetaCyc_GHK8_15_MONOMER or MetaCyc_GHK8_342_MONOMER or MetaCyc_GHK8_403_MONOMER or MetaCyc_GHK8_436_MONOMER or MetaCyc_GHK8_450_MONOMER or MetaCyc_GHK8_715_MONOMER or MetaCyc_GHK8_1172_MONOMER or MetaCyc_GHK8_1492_MONOMER or MetaCyc_GHK8_1555_MONOMER or MetaCyc_GHK8_1560_MONOMER or MetaCyc_GHK8_1561_MONOMER or MetaCyc_GHK8_1954_MONOMER or MetaCyc_GHK8_2014_MONOMER or MetaCyc_GHK8_2196_MONOMER or MetaCyc_GHK8_2206_MONOMER or MetaCyc_GHK8_2327_MONOMER or MetaCyc_GHK8_2453_MONOMER or MetaCyc_GHK8_2551_MONOMER or MetaCyc_GHK8_2936_MONOMER or MetaCyc_GHK8_3430_MONOMER or MetaCyc_GHK8_3432_MONOMER or MetaCyc_GHK8_3557_MONOMER or MetaCyc_GHK8_4383_MONOMER or MetaCyc_GHK8_4397_MONOMER or MetaCyc_GHK8_4460_MONOMER or MetaCyc_GHK8_4609_MONOMER or MetaCyc_GHK8_4639_MONOMER or MetaCyc_GHK8_4917_MONOMER or MetaCyc_GHK8_5270_MONOMER | -
MNXR63797_i | H(+) + a myristoyl-[acp] + malonyl-CoA <=> CoA + CO(2) + a 3-oxo-palmitoyl-[acp] | intracellular | 2.3.1.41 | MetaCyc_GHK8_406_MONOMER or MetaCyc_GHK8_1173_MONOMER or MetaCyc_GHK8_2721_MONOMER or MetaCyc_GHK8_2725_MONOMER or MetaCyc_GHK8_3426_MONOMER or MetaCyc_GHK8_3427_MONOMER or MetaCyc_GHK8_3429_MONOMER or MetaCyc_GHK8_15_MONOMER or MetaCyc_GHK8_342_MONOMER or MetaCyc_GHK8_403_MONOMER or MetaCyc_GHK8_436_MONOMER or MetaCyc_GHK8_450_MONOMER or MetaCyc_GHK8_715_MONOMER or MetaCyc_GHK8_1172_MONOMER or MetaCyc_GHK8_1492_MONOMER or MetaCyc_GHK8_1555_MONOMER or MetaCyc_GHK8_1560_MONOMER or MetaCyc_GHK8_1561_MONOMER or MetaCyc_GHK8_1954_MONOMER or MetaCyc_GHK8_2014_MONOMER or MetaCyc_GHK8_2196_MONOMER or MetaCyc_GHK8_2206_MONOMER or MetaCyc_GHK8_2327_MONOMER or MetaCyc_GHK8_2453_MONOMER or MetaCyc_GHK8_2551_MONOMER or MetaCyc_GHK8_2566_MONOMER or MetaCyc_GHK8_2810_MONOMER or MetaCyc_GHK8_2936_MONOMER or MetaCyc_GHK8_3430_MONOMER or MetaCyc_GHK8_3432_MONOMER or MetaCyc_GHK8_3557_MONOMER or MetaCyc_GHK8_4383_MONOMER or MetaCyc_GHK8_4397_MONOMER or MetaCyc_GHK8_4460_MONOMER or MetaCyc_GHK8_4609_MONOMER or MetaCyc_GHK8_4639_MONOMER or MetaCyc_GHK8_4917_MONOMER or MetaCyc_GHK8_5270_MONOMER | -
MNXR23882_i | H(+) + NADPH + a 3-oxo-palmitoyl-[acp] <=> an (R)-3-hydroxypalmitoyl-[acp] + NADP(+) | intracellular | 1.1.1.100 | MetaCyc_GHK8_3700_MONOMER | -
MNXR20008_i | H2O + a trans hexadecenoyl-[acp] <=> an (R)-3-hydroxypalmitoyl-[acp] | intracellular | 4.2.1.59 | - | -
MNXR62742_i | H(+) + NADPH + a 3-oxo-docosapentaenoyl [acp] <=> NADP(+) + 3R-hydroxy-docosapentaenoyl [acp] | intracellular | 1.1.1.100 | MetaCyc_GHK8_15_MONOMER or MetaCyc_GHK8_342_MONOMER or MetaCyc_GHK8_403_MONOMER or MetaCyc_GHK8_413_MONOMER or MetaCyc_GHK8_436_MONOMER or MetaCyc_GHK8_450_MONOMER or MetaCyc_GHK8_715_MONOMER or MetaCyc_GHK8_1172_MONOMER or MetaCyc_GHK8_1492_MONOMER or MetaCyc_GHK8_1555_MONOMER or MetaCyc_GHK8_1560_MONOMER or MetaCyc_GHK8_1561_MONOMER or MetaCyc_GHK8_1565_MONOMER or MetaCyc_GHK8_1954_MONOMER or MetaCyc_GHK8_2014_MONOMER or MetaCyc_GHK8_2196_MONOMER or MetaCyc_GHK8_2206_MONOMER or MetaCyc_GHK8_2327_MONOMER or MetaCyc_GHK8_2453_MONOMER or MetaCyc_GHK8_2551_MONOMER or MetaCyc_GHK8_2936_MONOMER or MetaCyc_GHK8_3430_MONOMER or MetaCyc_GHK8_3432_MONOMER or MetaCyc_GHK8_3557_MONOMER or MetaCyc_GHK8_4383_MONOMER or MetaCyc_GHK8_4397_MONOMER or MetaCyc_GHK8_4417_MONOMER or MetaCyc_GHK8_4460_MONOMER or MetaCyc_GHK8_4609_MONOMER or MetaCyc_GHK8_4639_MONOMER or MetaCyc_GHK8_4917_MONOMER or MetaCyc_GHK8_5270_MONOMER | -
MNXR36761_i | H2O + NADP(+) + 6-methoxy-2-octaprenylhydroquinone <=> H(+) + 2-methoxy-6-(all-trans-octaprenyl)phenol + dioxygen + NADPH | intracellular | 1.14.13.- | - | -
MNXR61452_i | H(+) + (2Z,4E)-2-hydroxy-6-oxonona-2,4-diene-1,9-dioate <=> dioxygen + 3-(2,3-dihydroxyphenyl)propanoate | intracellular | 1.13.11.16 | MetaCyc_GHK8_2428_MONOMER | -
MNXR4893_i: superoxide:superoxide oxidoreductase | 2 H(+) + 2 superoxide <=> hydrogen peroxide + dioxygen | intracellular | 1.15.1.1 | MetaCyc_GHK8_1139_MONOMER | -
MNXR22366_i | H(+) + NADH(2-) + 3-oxo-24-ethyl-cholest-4-ene + dioxygen <=> 3-oxo-24-ethyl-26-hydroxy-cholest-4-ene + H2O + NAD(+) | intracellular | 1.14.13.- | - | -
MNXR22365_i | H(+) + NADH(2-) + 3-oxo-24-ethyl-26-al-cholest-4-ene <=> 3-oxo-24-ethyl-26-hydroxy-cholest-4-ene + NAD(+) | intracellular | 1.1.1.- | - | -
MNXR23952_i | H(+) + NADH(2-) + a trans dodec-2-enoyl-[acp] <=> a dodecanoyl-[acp] + NAD(+) | intracellular | 1.3.1.9 | - | -
MNXR63796_i | H(+) + a dodecanoyl-[acp] + malonyl-CoA <=> CoA + CO(2) + a 3-oxo-myristoyl-[acp] | intracellular | 2.3.1.41 | MetaCyc_GHK8_406_MONOMER or MetaCyc_GHK8_1173_MONOMER or MetaCyc_GHK8_2721_MONOMER or MetaCyc_GHK8_2725_MONOMER or MetaCyc_GHK8_3426_MONOMER or MetaCyc_GHK8_3427_MONOMER or MetaCyc_GHK8_3429_MONOMER or MetaCyc_GHK8_15_MONOMER or MetaCyc_GHK8_342_MONOMER or MetaCyc_GHK8_403_MONOMER or MetaCyc_GHK8_436_MONOMER or MetaCyc_GHK8_450_MONOMER or MetaCyc_GHK8_715_MONOMER or MetaCyc_GHK8_1172_MONOMER or MetaCyc_GHK8_1492_MONOMER or MetaCyc_GHK8_1555_MONOMER or MetaCyc_GHK8_1560_MONOMER or MetaCyc_GHK8_1561_MONOMER or MetaCyc_GHK8_1954_MONOMER or MetaCyc_GHK8_2014_MONOMER or MetaCyc_GHK8_2196_MONOMER or MetaCyc_GHK8_2206_MONOMER or MetaCyc_GHK8_2327_MONOMER or MetaCyc_GHK8_2453_MONOMER or MetaCyc_GHK8_2551_MONOMER or MetaCyc_GHK8_2566_MONOMER or MetaCyc_GHK8_2810_MONOMER or MetaCyc_GHK8_2936_MONOMER or MetaCyc_GHK8_3430_MONOMER or MetaCyc_GHK8_3432_MONOMER or MetaCyc_GHK8_3557_MONOMER or MetaCyc_GHK8_4383_MONOMER or MetaCyc_GHK8_4397_MONOMER or MetaCyc_GHK8_4460_MONOMER or MetaCyc_GHK8_4609_MONOMER or MetaCyc_GHK8_4639_MONOMER or MetaCyc_GHK8_4917_MONOMER or MetaCyc_GHK8_5270_MONOMER | -